A KEGG organism pathway
Organism: Dactylosporangium aurantiacum (Prokaryotes > Bacteria > Actinomycetota > Dactylosporangium) (part 3 of 3)
Genes are placed on KEGG's reference pathway by orthology. The organism may not use every step.

Further reactions:
* Acarbose <=> Acarbose 7IV-phosphate. ATP + Acarbose <=> ADP + Acarbose 7IV-phosphate (R11184, EC 2.7.1.187). Catalysed by acarbose 7IV-phosphotransferase: Daura_15825.
* L-Proline <=> (S)-1-Pyrroline-5-carboxylate. L-Proline + NAD+ <=> (S)-1-Pyrroline-5-carboxylate + NADH + H+ (R01248, EC 1.5.1.2). Catalysed by pyrroline-5-carboxylate reductase: proC (Daura_42990).
* L-Proline <=> (S)-1-Pyrroline-5-carboxylate. L-Proline + NADP+ <=> (S)-1-Pyrroline-5-carboxylate + NADPH + H+ (R01251, EC 1.5.1.2). Catalysed by pyrroline-5-carboxylate reductase: proC.
* L-Proline <=> (S)-1-Pyrroline-5-carboxylate. L-Proline + Quinone <=> (S)-1-Pyrroline-5-carboxylate + Hydroquinone (R01253, EC 1.5.5.2). Catalysed by proline dehydrogenase: Daura_03270.
* ATP + Glycerol <=> ADP + sn-Glycerol 3-phosphate (R00847, EC 2.7.1.30). Catalysed by glycerol kinase: glpK (Daura_05410).
* Links sn-Glycerol 3-phosphate and Glycerol. sn-Glycerol 3-phosphate + H2O <=> Glycerol + Orthophosphate (R00841, EC 3.1.3.21). Catalysed by glycerol-1-phosphatase: Daura_40305.
* Links 1-Acylglycerol and Glycerol. 1-Acylglycerol + H2O <=> Glycerol + Fatty acid (R01351, EC 3.1.1.23). Catalysed by acylglycerol lipase: Daura_34200.
* Links D-Glyceraldehyde and D-Glycerate. D-Glyceraldehyde + NAD+ + H2O <=> D-Glycerate + NADH + H+ (R01752, EC 1.2.1.3). Catalysed by aldehyde dehydrogenase (NAD+): Daura_04455, Daura_41415.
* Phosphatidate <=> CDP-diacylglycerol. CTP + Phosphatidate <=> Diphosphate + CDP-diacylglycerol (R01799, EC 2.7.7.41). Catalysed by phosphatidate cytidylyltransferase: Daura_07855.
* Phosphatidate <=> 1-Acyl-sn-glycerol 3-phosphate. Phosphatidate + CoA <=> 1-Acyl-sn-glycerol 3-phosphate + Acyl-CoA (R02241, EC 2.3.1.51). Catalysed by 1-acyl-sn-glycerol-3-phosphate acyltransferase: Daura_32845, Daura_43035, Daura_45805.
* Phosphatidylcholine <=> 1,2-Diacyl-sn-glycerol. Phosphatidylcholine + H2O <=> 1,2-Diacyl-sn-glycerol + Choline phosphate (R01312, EC 3.1.4.3). Catalysed by phospholipase C: Daura_17380.
* 1,2-Diacyl-sn-glycerol <=> Phosphatidate. ATP + 1,2-Diacyl-sn-glycerol <=> ADP + Phosphatidate (R02240, EC 2.7.1.107). Catalysed by diacylglycerol kinase (ATP): Daura_36855.
* Phosphatidylethanolamine <=> 1,2-Diacyl-sn-glycerol. Phosphatidylethanolamine + H2O <=> 1,2-Diacyl-sn-glycerol + Ethanolamine phosphate (R02052, EC 3.1.4.3). Catalysed by phospholipase C: Daura_17380.
* Phosphatidylethanolamine <=> Phosphatidyl-N-methylethanolamine. S-Adenosyl-L-methionine + Phosphatidylethanolamine <=> S-Adenosyl-L-homocysteine + Phosphatidyl-N-methylethanolamine (R02056, EC 2.1.1.17). Catalysed by phosphatidylethanolamine/phosphatidyl-N-methylethanolamine N-methyltransferase: Daura_26420.
* Phosphatidyl-N-methylethanolamine <=> Phosphatidyl-N-dimethylethanolamine. S-Adenosyl-L-methionine + Phosphatidyl-N-methylethanolamine <=> S-Adenosyl-L-homocysteine + Phosphatidyl-N-dimethylethanolamine (R03424, EC 2.1.1.71). Catalysed by phosphatidylethanolamine/phosphatidyl-N-methylethanolamine N-methyltransferase: Daura_26420.
* Phosphatidyl-N-dimethylethanolamine <=> Phosphatidylcholine. S-Adenosyl-L-methionine + Phosphatidyl-N-dimethylethanolamine <=> S-Adenosyl-L-homocysteine + Phosphatidylcholine (R01320, EC 2.1.1.71). Catalysed by phosphatidylethanolamine/phosphatidyl-N-methylethanolamine N-methyltransferase: Daura_26420.
* ADP <=> ATP. ATP + NDP <=> ADP + Nucleoside triphosphate (R00331, EC 2.7.4.6). Catalysed by nucleoside-diphosphate kinase: ndk (Daura_45835).
* L-Ornithine <=> L-Glutamate 5-semialdehyde. L-Ornithine + 2-Oxoglutarate <=> L-Glutamate 5-semialdehyde + L-Glutamate (R00667, EC 2.6.1.13). Catalysed by ornithine--oxo-acid transaminase: rocD (Daura_43890).
* L-Glutamate 5-semialdehyde <=> L-Glutamyl 5-phosphate. L-Glutamate 5-semialdehyde + Orthophosphate + NADP+ <=> L-Glutamyl 5-phosphate + NADPH + H+ (R03313, EC 1.2.1.41). Catalysed by glutamate-5-semialdehyde dehydrogenase: Daura_11575.
* N-Acetyl-L-glutamate 5-semialdehyde <=> N-Acetyl-L-glutamate 5-phosphate. N-Acetyl-L-glutamate 5-semialdehyde + Orthophosphate + NADP+ <=> N-Acetyl-L-glutamate 5-phosphate + NADPH + H+ (R03443, EC 1.2.1.38). Catalysed by N-acetyl-gamma-glutamyl-phosphate reductase: Daura_40545.
* L-Ornithine <=> Putrescine. L-Ornithine <=> Putrescine + CO2 (R00670, EC 4.1.1.17). Catalysed by ornithine decarboxylase: Daura_26180, Daura_34250.
* S-Adenosylmethioninamine + Putrescine <=> Spermidine. S-Adenosylmethioninamine + Putrescine <=> 5'-Methylthioadenosine + Spermidine (R01920, EC 2.5.1.16). Catalysed by spermidine synthase: Daura_35820.
* sn-Glycerol 3-phosphate <=> Glycerone phosphate. sn-Glycerol 3-phosphate + NAD+ <=> Glycerone phosphate + NADH + H+ (R00842, EC 1.1.1.94). Catalysed by glycerol-3-phosphate dehydrogenase (NAD(P)+): Daura_07520.
* sn-Glycerol 3-phosphate <=> Glycerone phosphate. sn-Glycerol 3-phosphate + NADP+ <=> Glycerone phosphate + NADPH + H+ (R00844, EC 1.1.1.94). Catalysed by glycerol-3-phosphate dehydrogenase (NAD(P)+): Daura_07520.
* sn-Glycerol 3-phosphate <=> Glycerone phosphate. sn-Glycerol 3-phosphate + FAD <=> Glycerone phosphate + FADH2 (R00848, EC 1.1.5.3). Catalysed by glycerol-3-phosphate dehydrogenase: Daura_02495, Daura_32790.
* sn-Glycerol 3-phosphate <=> 1-Acyl-sn-glycerol 3-phosphate. sn-Glycerol 3-phosphate + Acyl-CoA <=> 1-Acyl-sn-glycerol 3-phosphate + CoA (R00851, EC 2.3.1.15). Catalysed by glycerol-3-phosphate O-acyltransferase: Daura_24335.
* D-Ribulose 5-phosphate <=> D-Xylulose 5-phosphate (R01529, EC 5.1.3.1). Catalysed by ribulose-phosphate 3-epimerase: rpe (Daura_40660).
* 2-Polyprenyl-6-methoxy-1,4-benzoquinone <=> 2-Polyprenyl-3-methyl-6-methoxy-1,4-benzoquinone. 2-Polyprenyl-6-methoxy-1,4-benzoquinone + S-Adenosyl-L-methionine <=> 2-Polyprenyl-3-methyl-6-methoxy-1,4-benzoquinone + S-Adenosyl-L-homocysteine (R08774). Catalysed by demethylmenaquinone methyltransferase / 2-methoxy-6-polyprenyl-1,4-benzoquinol methylase: Daura_00945.
* D-Fructose 6-phosphate <=> D-Fructose 1,6-bisphosphate. ATP + D-Fructose 6-phosphate <=> ADP + D-Fructose 1,6-bisphosphate (R00756, EC 2.7.1.11). Catalysed by 6-phosphofructokinase 1: Daura_14395; ATP-dependent phosphofructokinase / diphosphate-dependent phosphofructokinase: Daura_42995.
* D-Fructose 1,6-bisphosphate <=> Glycerone phosphate + D-Glyceraldehyde 3-phosphate (R01068, EC 4.1.2.13). Catalysed by fructose-bisphosphate aldolase, class II: Daura_48875, fbaA (Daura_51000).
* D-Glyceraldehyde 3-phosphate <=> Glycerone phosphate (R01015, EC 5.3.1.1). Catalysed by triosephosphate isomerase (TIM): tpiA (Daura_09500).
* D-Glyceraldehyde 3-phosphate <=> 3-Phospho-D-glyceroyl phosphate. D-Glyceraldehyde 3-phosphate + Orthophosphate + NAD+ <=> 3-Phospho-D-glyceroyl phosphate + NADH + H+ (R01061, EC 1.2.1.12). Catalysed by glyceraldehyde 3-phosphate dehydrogenase (phosphorylating): gap (Daura_09490), gap (Daura_17815).
* D-Glyceraldehyde 3-phosphate + D-Fructose 6-phosphate <=> D-Erythrose 4-phosphate + D-Xylulose 5-phosphate. D-Fructose 6-phosphate + D-Glyceraldehyde 3-phosphate <=> D-Erythrose 4-phosphate + D-Xylulose 5-phosphate (R01067, EC 2.2.1.1). Catalysed by transketolase: Daura_09545, Daura_16030.
* D-Glyceraldehyde 3-phosphate + Sedoheptulose 7-phosphate <=> D-Xylulose 5-phosphate + D-Ribose 5-phosphate. Sedoheptulose 7-phosphate + D-Glyceraldehyde 3-phosphate <=> D-Ribose 5-phosphate + D-Xylulose 5-phosphate (R01641, EC 2.2.1.1). Catalysed by transketolase: Daura_09545, Daura_16030.
* D-Ribose 5-phosphate <=> 5-Phospho-alpha-D-ribose 1-diphosphate. ATP + D-Ribose 5-phosphate <=> AMP + 5-Phospho-alpha-D-ribose 1-diphosphate (R01049, EC 2.7.6.1). Catalysed by ribose-phosphate pyrophosphokinase: Daura_04270, Daura_33835.
* D-Ribose 5-phosphate <=> D-Ribulose 5-phosphate (R01056, EC 5.3.1.6). Catalysed by ribose 5-phosphate isomerase B: Daura_12725, Daura_45995.
* D-Glyceraldehyde 3-phosphate + Sedoheptulose 7-phosphate <=> D-Erythrose 4-phosphate + D-Fructose 6-phosphate. Sedoheptulose 7-phosphate + D-Glyceraldehyde 3-phosphate <=> D-Erythrose 4-phosphate + D-Fructose 6-phosphate (R08575, EC 2.2.1.2). Catalysed by transaldolase: tal (Daura_09540).
* D-Fructose 6-phosphate <=> D-Fructose 1,6-bisphosphate. D-Fructose 1,6-bisphosphate + H2O <=> D-Fructose 6-phosphate + Orthophosphate (R00762, EC 3.1.3.11). Catalysed by fructose-1,6-bisphosphatase II: glpX (Daura_04715).
* D-Fructose 6-phosphate <=> D-Fructose 1,6-bisphosphate. Diphosphate + D-Fructose 6-phosphate <=> Orthophosphate + D-Fructose 1,6-bisphosphate (R00764, EC 2.7.1.90). Catalysed by ATP-dependent phosphofructokinase / diphosphate-dependent phosphofructokinase: Daura_42995.
* 2-Oxoadipate <=> Glutaryl-CoA. 2-Oxoadipate + CoA + NAD+ <=> Glutaryl-CoA + CO2 + NADH + H+ (R01933, EC 1.2.1.-). Catalysed by dihydrolipoyl dehydrogenase: lpdA; 2-oxoglutarate dehydrogenase E2 component (dihydrolipoamide succinyltransferase): Daura_17670.
* Glutaryl-CoA <=> Crotonoyl-CoA. Glutaryl-CoA + Electron-transferring flavoprotein <=> Crotonoyl-CoA + Reduced electron-transferring flavoprotein + CO2 (R02488, EC 1.3.8.6). Catalysed by glutaryl-CoA dehydrogenase: Daura_49070.
* Deacetylcephalosporin C <=> Cephalosporin C. Cephalosporin C + H2O <=> Deacetylcephalosporin C + Acetate (R03062, EC 3.1.1.41). Catalysed by cephalosporin-C deacetylase: Daura_34630, Daura_46295.
* Cephalosporin C <=> (7R)-7-(5-Carboxy-5-oxopentanoyl)aminocephalosporinate. Cephalosporin C + H2O + Oxygen <=> (7R)-7-(5-Carboxy-5-oxopentanoyl)aminocephalosporinate + Ammonia + Hydrogen peroxide (R07400, EC 1.4.3.3). Catalysed by D-amino-acid oxidase: Daura_07455, Daura_28770, Daura_28785.
* Indole <=> L-Tryptophan. L-Serine + Indole <=> L-Tryptophan + H2O (R00674, EC 4.2.1.20). Catalysed by tryptophan synthase alpha chain: Daura_42350, trpA; tryptophan synthase beta chain: trpB; tryptophan synthase beta chain: Daura_39310.
* S-Adenosyl-L-methionine <=> S-Adenosylmethioninamine. S-Adenosyl-L-methionine + H+ <=> S-Adenosylmethioninamine + CO2 (R00178, EC 4.1.1.50). Catalysed by S-adenosylmethionine decarboxylase: speD (Daura_32015).
* Urea-1-carboxylate <=> CO2. Urea-1-carboxylate + H2O <=> 2 CO2 + 2 Ammonia (R00005, EC 3.5.1.54). Catalysed by allophanate hydrolase: atzF (Daura_11150).
* L-Arginine <=> L-Citrulline. L-Arginine + H2O <=> L-Citrulline + Ammonia (R00552, EC 3.5.3.6). Catalysed by arginine deiminase: Daura_50745.
* L-Arginine <=> Agmatine. L-Arginine <=> Agmatine + CO2 (R00566, EC 4.1.1.19). Catalysed by arginine decarboxylase: Daura_23640, Daura_24275.
* Agmatine <=> Putrescine. Agmatine + H2O <=> Putrescine + Urea (R01157, EC 3.5.3.11). Catalysed by agmatinase: Daura_05730, speB (Daura_46885).
* Propanoyl-CoA <=> (S)-Methylmalonyl-CoA. ATP + Propanoyl-CoA + HCO3- <=> ADP + Orthophosphate + (S)-Methylmalonyl-CoA (R01859, EC 6.4.1.3). Catalysed by acetyl-CoA/propionyl-CoA/long-chain acyl-CoA carboxylase, biotin carboxylase, biotin carboxyl carrier protein: Daura_04570; propionyl-CoA/long-chain acyl-CoA carboxylase carboxyl transferase subunit: Daura_04625.
* Prephenate <=> 3-(4-Hydroxyphenyl)pyruvate. Prephenate + NAD+ <=> 3-(4-Hydroxyphenyl)pyruvate + CO2 + NADH + H+ (R01728, EC 1.3.1.12). Catalysed by prephenate dehydrogenase: Daura_49385.
* Isocitrate <=> Oxalosuccinate. Isocitrate + NADP+ <=> Oxalosuccinate + NADPH + H+ (R01899, EC 1.1.1.42). Catalysed by isocitrate dehydrogenase: Daura_31585, Daura_47590.
* Oxalosuccinate <=> 2-Oxoglutarate. Oxalosuccinate <=> 2-Oxoglutarate + CO2 (R00268, EC 1.1.1.42). Catalysed by isocitrate dehydrogenase: Daura_31585, Daura_47590.
* (S)-Malate <=> Fumarate. (S)-Malate <=> Fumarate + H2O (R01082, EC 4.2.1.2). Catalysed by fumarate hydratase, class I: Daura_01475; fumarate hydratase, class II: Daura_01520, fumC (Daura_28245).
* D-Glucose 1-phosphate <=> alpha-D-Glucose 6-phosphate (R00959, EC 5.4.2.2). Catalysed by phosphoglucomutase: pgm (Daura_26000).
* alpha-D-Glucose 6-phosphate <=> beta-D-Glucose 6-phosphate (R02739, EC 5.3.1.9). Catalysed by glucose-6-phosphate isomerase: pgi (Daura_15005).
* beta-D-Glucose 6-phosphate <=> D-Glucono-1,5-lactone 6-phosphate. beta-D-Glucose 6-phosphate + NADP+ <=> D-Glucono-1,5-lactone 6-phosphate + NADPH + H+ (R02736, EC 1.1.1.363, 1.1.1.49). Catalysed by glucose-6-phosphate 1-dehydrogenase: Daura_09530, Daura_25785, zwf (Daura_38710).
* D-Glucono-1,5-lactone 6-phosphate <=> 6-Phospho-D-gluconate. D-Glucono-1,5-lactone 6-phosphate + H2O <=> 6-Phospho-D-gluconate (R02035, EC 3.1.1.31). Catalysed by 6-phosphogluconolactonase: pgl (Daura_09520).
* 6-Phospho-D-gluconate <=> D-Ribulose 5-phosphate. 6-Phospho-D-gluconate + NADP+ <=> D-Ribulose 5-phosphate + CO2 + NADPH + H+ (R01528, EC 1.1.1.44). Catalysed by 6-phosphogluconate dehydrogenase: gnd (Daura_00015), gndA (Daura_38860).
* 6-Phospho-D-gluconate <=> D-Ribulose 5-phosphate. 6-Phospho-D-gluconate + NAD+ <=> D-Ribulose 5-phosphate + CO2 + NADH + H+ (R10221, EC 1.1.1.343). Catalysed by 6-phosphogluconate dehydrogenase: gnd, gndA.
* beta-D-Glucose 6-phosphate <=> D-Glucono-1,5-lactone 6-phosphate. beta-D-Glucose 6-phosphate + NAD+ <=> D-Glucono-1,5-lactone 6-phosphate + NADH + H+ (R10907, EC 1.1.1.363). Catalysed by glucose-6-phosphate 1-dehydrogenase: Daura_09530, Daura_25785, zwf.
* alpha-D-Glucose 6-phosphate <=> beta-D-Fructose 6-phosphate (R02740, EC 5.3.1.9). Catalysed by glucose-6-phosphate isomerase: pgi.
* alpha-D-Glucose 6-phosphate <=> D-Fructose 6-phosphate (R13199, EC 5.3.1.9). Catalysed by glucose-6-phosphate isomerase: pgi.
* D-Glucose 1-phosphate <=> D-Glucose 6-phosphate (R08639, EC 5.4.2.2). Catalysed by phosphoglucomutase: pgm.
* D-Glucose 6-phosphate <=> D-Glucose. ATP + D-Glucose <=> ADP + D-Glucose 6-phosphate (R00299, EC 2.7.1.2). Catalysed by glucokinase: Daura_02390, Daura_19155, Daura_35985, Daura_43060.
* D-Glucono-1,5-lactone <=> D-Gluconic acid. D-Glucono-1,5-lactone + H2O <=> D-Gluconic acid (R01519, EC 3.1.1.17). Catalysed by gluconolactonase: Daura_30165.
* D-Gluconic acid <=> 6-Phospho-D-gluconate. ATP + D-Gluconic acid <=> ADP + 6-Phospho-D-gluconate (R01737, EC 2.7.1.12). Catalysed by gluconokinase: Daura_11230.
* D-Glucose 6-phosphate <=> D-Fructose 6-phosphate (R00771, EC 5.3.1.9). Catalysed by glucose-6-phosphate isomerase: pgi.
* D-Glucose 6-phosphate <=> 1D-myo-Inositol 3-phosphate (R07324, EC 5.5.1.4). Catalysed by myo-inositol-1-phosphate synthase: Daura_10660, Daura_51320.
* 1D-myo-Inositol 3-phosphate <=> myo-Inositol. 1D-myo-Inositol 3-phosphate + H2O <=> myo-Inositol + Orthophosphate (R01187, EC 3.1.3.25). Catalysed by myo-inositol-1(or 4)-monophosphatase: Daura_08620, Daura_16860, Daura_23050.
* Starch <=> D-Glucose 1-phosphate. Starch + Orthophosphate <=> Amylose + D-Glucose 1-phosphate (R02111, EC 2.4.1.1). Catalysed by glycogen phosphorylase: Daura_18180, Daura_36830; 4-alpha-glucanotransferase: malQ (Daura_35955).
* Starch <=> Maltose + Dextrin. Starch <=> Dextrin + Maltose (R02112, EC 3.2.1.1). Catalysed by alpha-amylase: Daura_13990, Daura_14000, Daura_30835; maltose alpha-D-glucosyltransferase / alpha-amylase: treS (Daura_36555), Daura_45295.
* Maltodextrin <=> Maltose. Maltodextrin + H2O <=> Maltose (R11262, EC 3.2.1.1). Catalysed by alpha-amylase: Daura_13990, Daura_14000, Daura_30835; maltose alpha-D-glucosyltransferase / alpha-amylase: treS, Daura_45295.
* L-Homoserine <=> O-Succinyl-L-homoserine. Succinyl-CoA + L-Homoserine <=> CoA + O-Succinyl-L-homoserine (R01777, EC 2.3.1.46). Catalysed by homoserine O-acetyltransferase/O-succinyltransferase: Daura_25580.
* O-Succinyl-L-homoserine <=> Succinate + L-Cystathionine. O-Succinyl-L-homoserine + L-Cysteine <=> L-Cystathionine + Succinate (R03260, EC 2.5.1.48). Catalysed by cystathionine gamma-synthase: Daura_47265.
* Succinate <=> Succinyl-CoA. ATP + Succinate + CoA <=> ADP + Orthophosphate + Succinyl-CoA (R00405, EC 6.2.1.5). Catalysed by succinyl-CoA synthetase alpha subunit: sucD (Daura_47630); succinyl-CoA synthetase beta subunit: sucC (Daura_47635).
* Succinate <=> Fumarate. Quinone + Succinate <=> Hydroquinone + Fumarate (R02164, EC 1.3.5.1). Catalysed by succinate dehydrogenase flavoprotein subunit: Daura_04855, Daura_14160; succinate dehydrogenase iron-sulfur subunit: Daura_04850, Daura_14165; succinate dehydrogenase cytochrome b subunit: Daura_14155.
* L-Threonine <=> Glycine. L-Threonine <=> Glycine + Acetaldehyde (R00751, EC 4.1.2.48). Catalysed by threonine aldolase: Daura_42895.
* L-Threonine <=> 2-Oxobutanoate. L-Threonine <=> 2-Oxobutanoate + Ammonia (R00996, EC 4.3.1.19). Catalysed by threonine dehydratase: Daura_10550, Daura_37125, Daura_47250, Daura_49935.
* dTDP-3-amino-2,3,6-trideoxy-4-keto-D-glucose <=> dTDP-3-amino-2,3,6-trideoxy-C-methyl-D-erythro-hexopyranos-4-ulose. dTDP-3-amino-2,3,6-trideoxy-4-keto-D-glucose + S-Adenosyl-L-methionine <=> dTDP-3-amino-2,3,6-trideoxy-C-methyl-D-erythro-hexopyranos-4-ulose + S-Adenosyl-L-homocysteine (R06627). Catalysed by methylation protein EvaC: Daura_37955.
* dTDP-3-amino-2,3,6-trideoxy-C-methyl-D-erythro-hexopyranos-4-ulose <=> dTDP-L-4-oxovancosamine (R06628, EC 5.1.3.-). Catalysed by 5-epimerase: Daura_37960.
* dTDP-3-amino-2,3,6-trideoxy-4-keto-D-glucose <=> dTDP-3-amino-4-oxo-2,3,6-trideoxy-L-allose (R11138). Catalysed by 5-epimerase: Daura_37960.
* dTDP-4-oxo-2-deoxy-alpha-D-pentos-2-ene <=> dTDP-4-oxo-2-deoxy-beta-L-xylose. dTDP-4-oxo-2-deoxy-alpha-D-pentos-2-ene + NADPH + H+ <=> dTDP-4-oxo-2-deoxy-beta-L-xylose + NADP+ (R11474, EC 1.1.1.-). Catalysed by NDP-hexose C3-ketoreductase / dTDP-4-oxo-2-deoxy-alpha-D-pentos-2-ene 2,3-reductase: Daura_49115.
* Penicillin <=> Penicilloic acid. Penicillin + H2O <=> Penicilloic acid (R06363, EC 3.5.2.6). Catalysed by beta-lactamase class A: Daura_13415, Daura_35320.
* Fe-coproporphyrin III <=> Coproporphyrin III. Fe-coproporphyrin III + 2 H+ <=> Coproporphyrin III + Fe2+ (R11329, EC 4.99.1.9). Catalysed by protoporphyrin/coproporphyrin ferrochelatase: Daura_09905.
* Aminofructose 6-phosphate <=> Iminoerythrose 4-phosphate. Aminofructose 6-phosphate + D-Ribose 5-phosphate <=> Iminoerythrose 4-phosphate + Sedoheptulose 7-phosphate (R06590, EC 2.2.1.1). Catalysed by transketolase: Daura_09545, Daura_16030.
* AMP <=> ADP. ATP + AMP <=> 2 ADP (R00127, EC 2.7.4.3). Catalysed by adenylate kinase: Daura_17285, Daura_26005, Daura_27880, Daura_47975.
* IMP <=> 1-(5'-Phosphoribosyl)-5-formamido-4-imidazolecarboxamide. IMP + H2O <=> 1-(5'-Phosphoribosyl)-5-formamido-4-imidazolecarboxamide (R01127, EC 3.5.4.10). Catalysed by phosphoribosylaminoimidazolecarboxamide formyltransferase / IMP cyclohydrolase: purH (Daura_47610).
* IMP <=> Xanthosine 5'-phosphate. IMP + NAD+ + H2O <=> Xanthosine 5'-phosphate + NADH + H+ (R01130, EC 1.1.1.205). Catalysed by IMP dehydrogenase: Daura_39330, Daura_47740, guaB (Daura_47745).
* Xanthosine 5'-phosphate <=> Xanthine. Xanthosine 5'-phosphate + Diphosphate <=> Xanthine + 5-Phospho-alpha-D-ribose 1-diphosphate (R02142, EC 2.4.2.8). Catalysed by hypoxanthine phosphoribosyltransferase: hpt (Daura_02710).
* Xanthosine 5'-phosphate <=> Xanthosine. Xanthosine 5'-phosphate + H2O <=> Xanthosine + Orthophosphate (R02719, EC 3.1.3.5). Catalysed by 5'-nucleotidase: Daura_05450; 5'-nucleotidase: Daura_09910; 5'/3'-nucleotidase: Daura_08365.
* Xanthosine <=> Xanthine. Xanthosine + Orthophosphate <=> Xanthine + alpha-D-Ribose 1-phosphate (R02297, EC 2.4.2.1). Catalysed by purine-nucleoside phosphorylase: deoD (Daura_49345).
* Sulfate <=> Adenylyl sulfate. ATP + Sulfate <=> Diphosphate + Adenylyl sulfate (R00529, EC 2.7.7.4). Catalysed by sulfate adenylyltransferase subunit 1: cysN (Daura_04300); sulfate adenylyltransferase subunit 2: cysD (Daura_04295).
* L-Asparagine <=> L-Aspartate. ATP + L-Aspartate + L-Glutamine + H2O <=> AMP + Diphosphate + L-Asparagine + L-Glutamate (R00578, EC 6.3.5.4). Catalysed by asparagine synthase (glutamine-hydrolysing): asnB (Daura_09815), Daura_33550, Daura_34170, asnB (Daura_37925), Daura_38995, asnB (Daura_40390).
* N-Acetylornithine <=> L-Ornithine. N-Acetylornithine + H2O <=> Acetate + L-Ornithine (R00669, EC 3.5.1.16). Catalysed by acetylornithine deacetylase: Daura_11790.
* Ethanol <=> Acetaldehyde. Ethanol + NAD+ <=> Acetaldehyde + NADH + H+ (R00754, EC 1.1.1.1). Catalysed by S-(hydroxymethyl)glutathione dehydrogenase / alcohol dehydrogenase: Daura_41420; acetaldehyde dehydrogenase / alcohol dehydrogenase: adhE (Daura_18140); alcohol dehydrogenase, propanol-preferring: Daura_18040, Daura_29545.
* 5-Phosphoribosylamine <=> 5-Phospho-alpha-D-ribose 1-diphosphate. 5-Phosphoribosylamine + Diphosphate + L-Glutamate <=> L-Glutamine + 5-Phospho-alpha-D-ribose 1-diphosphate + H2O (R01072, EC 2.4.2.14). Catalysed by amidophosphoribosyltransferase: Daura_49755.
* L-Leucine <=> 4-Methyl-2-oxopentanoate. L-Leucine + H2O + NAD+ <=> 4-Methyl-2-oxopentanoate + Ammonia + NADH + H+ (R01088, EC 1.4.1.9). Catalysed by leucine dehydrogenase: Daura_32965.
* L-Leucine <=> 4-Methyl-2-oxopentanoate. L-Leucine + 2-Oxoglutarate <=> 4-Methyl-2-oxopentanoate + L-Glutamate (R01090, EC 2.6.1.42). Catalysed by branched-chain amino acid aminotransferase: Daura_07290, Daura_44745, Daura_48950.
* Butanoyl-CoA <=> Crotonoyl-CoA. Butanoyl-CoA + NAD+ <=> Crotonoyl-CoA + NADH + H+ (R01171, EC 1.3.1.44). Catalysed by enoyl-[acyl-carrier protein] reductase / trans-2-enoyl-CoA reductase (NAD+): Daura_17145.
* Butanoyl-CoA <=> Crotonoyl-CoA. Butanoyl-CoA + FAD <=> FADH2 + Crotonoyl-CoA (R01175, EC 1.3.8.7). Catalysed by acyl-CoA dehydrogenase: Daura_02620, Daura_08970, Daura_38410, Daura_38420.
* alpha-D-Glucose <=> beta-D-Glucose (R01602, EC 5.1.3.3). Catalysed by aldose 1-epimerase: Daura_49085.
* beta-D-Glucose <=> beta-D-Glucose 6-phosphate. ATP + beta-D-Glucose <=> ADP + beta-D-Glucose 6-phosphate (R01600, EC 2.7.1.2). Catalysed by glucokinase: Daura_02390, Daura_19155, Daura_35985, Daura_43060.
* beta-D-Glucose <=> beta-D-Glucose 6-phosphate. Polyphosphate + beta-D-Glucose <=> Polyphosphate + beta-D-Glucose 6-phosphate (R02187, EC 2.7.1.63). Catalysed by polyphosphate glucokinase: Daura_33670, Daura_39305.
* Apo-[acyl-carrier protein] <=> Acyl-carrier protein. CoA + Apo-[acyl-carrier protein] <=> Adenosine 3',5'-bisphosphate + Acyl-carrier protein (R01625, EC 2.7.8.7). Catalysed by enterobactin synthetase component D / holo-[acyl-carrier protein] synthase: Daura_21040, Daura_29765.
* alpha-D-Glucose <=> alpha-D-Glucose 6-phosphate. ATP + alpha-D-Glucose <=> ADP + alpha-D-Glucose 6-phosphate (R01786, EC 2.7.1.2). Catalysed by glucokinase: Daura_02390, Daura_19155, Daura_35985, Daura_43060.
* (S)-3-Hydroxybutanoyl-CoA <=> Acetoacetyl-CoA. (S)-3-Hydroxybutanoyl-CoA + NAD+ <=> Acetoacetyl-CoA + NADH + H+ (R01975, EC 1.1.1.35). Catalysed by 3-hydroxyacyl-CoA dehydrogenase / enoyl-CoA hydratase / 3-hydroxybutyryl-CoA epimerase: Daura_26530, Daura_27630.
* alpha-D-Glucose <=> alpha-D-Glucose 6-phosphate. Polyphosphate + alpha-D-Glucose <=> Polyphosphate + alpha-D-Glucose 6-phosphate (R02189, EC 2.7.1.63). Catalysed by polyphosphate glucokinase: Daura_33670, Daura_39305.
* N-Acetylornithine <=> N-Acetyl-L-glutamate 5-semialdehyde. N-Acetylornithine + 2-Oxoglutarate <=> N-Acetyl-L-glutamate 5-semialdehyde + L-Glutamate (R02283, EC 2.6.1.11). Catalysed by acetylornithine/N-succinyldiaminopimelate aminotransferase: Daura_40530.
* Prunasin <=> Mandelonitrile. Prunasin + H2O <=> Mandelonitrile + D-Glucose (R02558, EC 3.2.1.21). Catalysed by beta-glucosidase: Daura_16335, Daura_17450, Daura_19210, Daura_27875, Daura_31865, Daura_38960; beta-glucosidase: Daura_08940, Daura_10145, Daura_15155, Daura_15845, Daura_33630, Daura_42255, Daura_43685.
* Prunasin <=> Amygdalin. Prunasin + D-Glucose <=> Amygdalin + H2O (R02985, EC 3.2.1.21). Catalysed by beta-glucosidase: Daura_16335, Daura_17450, Daura_19210, Daura_27875, Daura_31865, Daura_38960; beta-glucosidase: Daura_08940, Daura_10145, Daura_15155, Daura_15845, Daura_33630, Daura_42255, Daura_43685.
* (S)-3-Hydroxybutanoyl-CoA <=> Crotonoyl-CoA. (S)-3-Hydroxybutanoyl-CoA <=> Crotonoyl-CoA + H2O (R03026, EC 4.2.1.17). Catalysed by enoyl-CoA hydratase: Daura_07060; 3-hydroxyacyl-CoA dehydrogenase / enoyl-CoA hydratase / 3-hydroxybutyryl-CoA epimerase: Daura_26530, Daura_27630.
* (S)-2-Methylbutanoyl-CoA <=> 2-Methylbut-2-enoyl-CoA. (S)-2-Methylbutanoyl-CoA + Acceptor <=> 2-Methylbut-2-enoyl-CoA + Reduced acceptor (R03172, EC 1.3.8.5, 1.3.8.7). Catalysed by acyl-CoA dehydrogenase: Daura_02620, Daura_08970, Daura_38410, Daura_38420; short-chain 2-methylacyl-CoA dehydrogenase: Daura_00190.
* Links (S)-2-Methylbutanoyl-CoA and CoA. (S)-2-Methylbutanoyl-CoA + Enzyme N6-(dihydrolipoyl)lysine <=> CoA + [Dihydrolipoyllysine-residue (2-methylpropanoyl)transferase] S-(2-methylbutanoyl)dihydrolipoyllysine (R03174, EC 2.3.1.168). Catalysed by 2-oxoisovalerate dehydrogenase E2 component (dihydrolipoyl transacylase): Daura_00520, Daura_28325, Daura_38135.
* 5-Phosphoribosylamine <=> 5'-Phosphoribosylglycinamide. ATP + 5-Phosphoribosylamine + Glycine <=> ADP + Orthophosphate + 5'-Phosphoribosylglycinamide (R04144, EC 6.3.4.13). Catalysed by phosphoribosylamine---glycine ligase: purD (Daura_50970).
* 5'-Phosphoribosylglycinamide <=> 5'-Phosphoribosyl-N-formylglycinamide. 10-Formyltetrahydrofolate + 5'-Phosphoribosylglycinamide <=> Tetrahydrofolate + 5'-Phosphoribosyl-N-formylglycinamide (R04325, EC 2.1.2.2). Catalysed by phosphoribosylglycinamide formyltransferase 1: Daura_47615.
* 5'-Phosphoribosyl-N-formylglycinamide <=> 2-(Formamido)-N1-(5'-phosphoribosyl)acetamidine. ATP + 5'-Phosphoribosyl-N-formylglycinamide + L-Glutamine + H2O <=> ADP + Orthophosphate + 2-(Formamido)-N1-(5'-phosphoribosyl)acetamidine + L-Glutamate (R04463, EC 6.3.5.3). Catalysed by phosphoribosylformylglycinamidine synthase subunit PurS: purS (Daura_49840); phosphoribosylformylglycinamidine synthase subunit PurQ / glutaminase: purQ; phosphoribosylformylglycinamidine synthase subunit PurL: purL (Daura_49830).
* 2-(Formamido)-N1-(5'-phosphoribosyl)acetamidine <=> Aminoimidazole ribotide. ATP + 2-(Formamido)-N1-(5'-phosphoribosyl)acetamidine <=> ADP + Orthophosphate + Aminoimidazole ribotide (R04208, EC 6.3.3.1). Catalysed by phosphoribosylformylglycinamidine cyclo-ligase: Daura_21650, Daura_49760.
* Aminoimidazole ribotide <=> 5-Carboxyamino-1-(5-phospho-D-ribosyl)imidazole. ATP + Aminoimidazole ribotide + HCO3- <=> ADP + Orthophosphate + 5-Carboxyamino-1-(5-phospho-D-ribosyl)imidazole (R07404, EC 6.3.4.18). Catalysed by 5-(carboxyamino)imidazole ribonucleotide synthase: Daura_47155.
* 5-Carboxyamino-1-(5-phospho-D-ribosyl)imidazole <=> 1-(5-Phospho-D-ribosyl)-5-amino-4-imidazolecarboxylate (R07405, EC 5.4.99.18). Catalysed by 5-(carboxyamino)imidazole ribonucleotide mutase: purE (Daura_47150).
* 1-(5-Phospho-D-ribosyl)-5-amino-4-imidazolecarboxylate <=> 1-(5'-Phosphoribosyl)-5-amino-4-(N-succinocarboxamide)-imidazole. ATP + 1-(5-Phospho-D-ribosyl)-5-amino-4-imidazolecarboxylate + L-Aspartate <=> ADP + Orthophosphate + 1-(5'-Phosphoribosyl)-5-amino-4-(N-succinocarboxamide)-imidazole (R04591, EC 6.3.2.6). Catalysed by phosphoribosylaminoimidazole-succinocarboxamide synthase: Daura_41845.
* 1-(5'-Phosphoribosyl)-5-amino-4-(N-succinocarboxamide)-imidazole <=> 1-(5'-Phosphoribosyl)-5-amino-4-imidazolecarboxamide. 1-(5'-Phosphoribosyl)-5-amino-4-(N-succinocarboxamide)-imidazole <=> Fumarate + 1-(5'-Phosphoribosyl)-5-amino-4-imidazolecarboxamide (R04559, EC 4.3.2.2). Catalysed by adenylosuccinate lyase: purB (Daura_28585), Daura_28740, Daura_49845.
* 1-(5'-Phosphoribosyl)-5-amino-4-imidazolecarboxamide <=> 1-(5'-Phosphoribosyl)-5-formamido-4-imidazolecarboxamide. 10-Formyltetrahydrofolate + 1-(5'-Phosphoribosyl)-5-amino-4-imidazolecarboxamide <=> Tetrahydrofolate + 1-(5'-Phosphoribosyl)-5-formamido-4-imidazolecarboxamide (R04560, EC 2.1.2.3). Catalysed by phosphoribosylaminoimidazolecarboxamide formyltransferase / IMP cyclohydrolase: purH.
* (2S,3S)-3-Hydroxy-2-methylbutanoyl-CoA <=> 2-Methylacetoacetyl-CoA. (2S,3S)-3-Hydroxy-2-methylbutanoyl-CoA + NAD+ <=> 2-Methylacetoacetyl-CoA + NADH + H+ (R04203, EC 1.1.1.35). Catalysed by 3-hydroxyacyl-CoA dehydrogenase / enoyl-CoA hydratase / 3-hydroxybutyryl-CoA epimerase: Daura_26530, Daura_27630.
* (2S,3S)-3-Hydroxy-2-methylbutanoyl-CoA <=> 2-Methylbut-2-enoyl-CoA. (2S,3S)-3-Hydroxy-2-methylbutanoyl-CoA <=> 2-Methylbut-2-enoyl-CoA + H2O (R04204, EC 4.2.1.17). Catalysed by enoyl-CoA hydratase: Daura_07060; 3-hydroxyacyl-CoA dehydrogenase / enoyl-CoA hydratase / 3-hydroxybutyryl-CoA epimerase: Daura_26530, Daura_27630.
* 2-Octaprenyl-6-methoxy-1,4-benzoquinone <=> 2-Octaprenyl-3-methyl-6-methoxy-1,4-benzoquinone. 2-Octaprenyl-6-methoxy-1,4-benzoquinone + S-Adenosyl-L-methionine <=> 2-Octaprenyl-3-methyl-6-methoxy-1,4-benzoquinone + S-Adenosyl-L-homocysteine (R04990). Catalysed by demethylmenaquinone methyltransferase / 2-methoxy-6-polyprenyl-1,4-benzoquinol methylase: Daura_00945.
* 3,5-Dihydroxy-phenylglycine <=> 3,5-Dihydroxyphenylglyoxylate. 3,5-Dihydroxy-phenylglycine + 2-Oxoglutarate <=> 3,5-Dihydroxyphenylglyoxylate + L-Glutamate (R06634, EC 2.6.1.103). Catalysed by (S)-3,5-dihydroxyphenylglycine transaminase: Daura_12880.
* Tetrangomycin <=> Rabelomycin (R06656). Catalysed by bifunctional oxygenase/reductase: Daura_28610.
* Butanoyl-CoA <=> Crotonoyl-CoA. Butanoyl-CoA + NADP+ <=> Crotonoyl-CoA + NADPH + H+ (R09738, EC 1.3.1.86). Catalysed by crotonyl-CoA reductase: ccrA (Daura_06955).
* dTDP-6-deoxy-beta-L-talose <=> dTDP-L-rhamnose (R10279, EC 5.1.3.25). Catalysed by dTDP-L-rhamnose 4-epimerase: Daura_18600.
* Very-long-chain acyl-CoA <=> Very-long-chain alpha-carboxyacyl-CoA. ATP + Very-long-chain acyl-CoA + HCO3- <=> ADP + Orthophosphate + Very-long-chain alpha-carboxyacyl-CoA (R13256, EC 6.4.1.-). Catalysed by acetyl-CoA/propionyl-CoA/long-chain acyl-CoA carboxylase, biotin carboxylase, biotin carboxyl carrier protein: Daura_04570; propionyl-CoA/long-chain acyl-CoA carboxylase carboxyl transferase subunit: Daura_04625.
* Bilirubin <=> Biliverdin. Bilirubin + Oxidised coenzyme F420-(gamma-Glu)n <=> Biliverdin + Reduced coenzyme F420-(gamma-Glu)n (R12481, EC 1.3.98.-). Catalysed by F420H(2)-dependent biliverdin reductase: Daura_26085.
* Links Very-long-chain (3R)-3-hydroxyacyl-[acyl-carrier protein] and Very-long-chain 3-oxoacyl-[acyl-carrier protein]. Very-long-chain (3R)-3-hydroxyacyl-[acyl-carrier protein] + NADP+ <=> Very-long-chain 3-oxoacyl-[acyl-carrier protein] + NADPH + H+ (R13263, EC 1.1.1.-). Catalysed by meromycolic acid 3-oxoacyl-[acyl-carrier protein] reductase: Daura_09895.
* Links Very-long-chain acyl-[acyl-carrier protein] and Very-long-chain trans-2-enoyl-[acyl-carrier protein]. Very-long-chain acyl-[acyl-carrier protein] + NAD+ <=> Very-long-chain trans-2-enoyl-[acyl-carrier protein] + NADH + H+ (R13265, EC 1.3.1.118). Catalysed by meromycolic acid enoyl-[acyl-carrier protein] reductase: fabI.
* UDP-glucose <=> D-Glucose 1-phosphate. UTP + D-Glucose 1-phosphate <=> Diphosphate + UDP-glucose (R00289, EC 2.7.7.9). Catalysed by UTP--glucose-1-phosphate uridylyltransferase: Daura_03795.
* UDP-glucose <=> Amylose. UDP-glucose + Amylose <=> UDP + Amylose (R00292, EC 2.4.1.11). Catalysed by glycogen synthase: Daura_10815.
* D-Fructose <=> D-Fructose 6-phosphate. ATP + D-Fructose <=> ADP + D-Fructose 6-phosphate (R00760, EC 2.7.1.4). Catalysed by fructokinase: Daura_15805.
* Sucrose <=> D-Fructose. Sucrose + H2O <=> D-Fructose + D-Glucose (R00801, EC 3.2.1.20). Catalysed by alpha-glucosidase: Daura_04355, Daura_14015, Daura_14040, Daura_23725, Daura_45305, Daura_45430.
* UDP-glucose <=> alpha,alpha'-Trehalose 6-phosphate. UDP-glucose + alpha-D-Glucose 6-phosphate <=> UDP + alpha,alpha'-Trehalose 6-phosphate (R02737, EC 2.4.1.15). Catalysed by trehalose 6-phosphate synthase: Daura_21940, Daura_28865, Daura_30365, Daura_44875.
* (S)-3-Methyl-2-oxopentanoic acid + Enzyme N6-(lipoyl)lysine <=> [Dihydrolipoyllysine-residue (2-methylpropanoyl)transferase] S-(2-methylbutanoyl)dihydrolipoyllysine + CO2 (R04225, EC 1.2.4.4). Catalysed by 2-oxoisovalerate dehydrogenase E1 component subunit alpha: pdhA (Daura_00530), pdhA (Daura_28335), pdhA (Daura_38145); 2-oxoisovalerate dehydrogenase E1 component subunit beta: Daura_00525, Daura_28330, Daura_38140.
* Prephytoene diphosphate <=> all-trans-Phytoene + Diphosphate (R07270, EC 2.5.1.32). Catalysed by 15-cis-phytoene synthase: Daura_50565.
* Enzyme N6-(dihydrolipoyl)lysine + NAD+ <=> Enzyme N6-(lipoyl)lysine + NADH + H+ (R07618, EC 1.8.1.4). Catalysed by dihydrolipoyl dehydrogenase: lpdA.
* Long-chain acyl-[acyl-carrier protein] + NAD+ <=> Long-chain trans-2-enoyl-[acyl-carrier protein] + NADH + H+ (R13261, EC 1.3.1.118). Catalysed by meromycolic acid enoyl-[acyl-carrier protein] reductase: fabI.

Other genes on the map:
* Daura_43885: nitric oxide synthase oxygenase [K00491; EC 1.14.14.47]
* ppdK (Daura_18210): pyruvate, phosphate dikinase [K01006; EC 2.7.9.1]
* ppdK (Daura_44560): pyruvate, phosphate dikinase [K01006; EC 2.7.9.1]
* argC (Daura_16045): N-acetyl-gamma-glutamyl-phosphate reductase [K05829; EC 1.2.1.103, 1.2.1.106]
* Daura_34435: lysine N(6)-hydroxylase/L-ornithine N(5)-oxygenase family protein [K10531; EC 1.14.13.195, 1.14.13.196]
* Daura_01110: hypothetical protein [K19200]
* Daura_37835: flavin reductase family protein [K21297; EC 1.5.1.36]

Name of this pathway: Biosynthesis of secondary metabolites - Dactylosporangium aurantiacum
KEGG pathway daur01110

Modules complete in this genome:
* Valine/isoleucine biosynthesis, pyruvate => valine / 2-oxobutanoate => isoleucine (M00019)
* C10-C20 isoprenoid biosynthesis, bacteria (M00364)
* C10-C20 isoprenoid biosynthesis, archaea (M00365)
* Histidine biosynthesis, PRPP => histidine (M00026)
* Pantothenate biosynthesis, valine/L-aspartate => pantothenate (M00119)
* Threonine biosynthesis, aspartate => homoserine => threonine (M00018)
* Heme biosynthesis, plants and bacteria, glutamate => heme (M00121)
* C5 isoprenoid biosynthesis, non-mevalonate pathway (M00096)
* Lycopene biosynthesis, geranylgeranyl-PP => lycopene (M00097)
* Type II polyketide backbone biosynthesis, acyl-CoA + malonyl-CoA => polyketide (M00778)
* Leucine biosynthesis, 2-oxoisovalerate => 2-oxoisocaproate (M00432)
* Siroheme biosynthesis, glutamyl-tRNA => siroheme (M00846)
* dTDP-L-Rha biosynthesis, Glc-1P => dTDP-L-Rha (M00793)
* Ornithine-ammonia cycle (M00978)

Related pathways:
* Glycolysis / Gluconeogenesis; Citrate cycle (TCA cycle); Pentose phosphate pathway; Ascorbate and aldarate metabolism; Ubiquinone and other terpenoid-quinone biosynthesis; Arginine biosynthesis; Purine metabolism; Alanine, aspartate and glutamate metabolism; Tetracycline biosynthesis; Glycine, serine and threonine metabolism; Monobactam biosynthesis; Cysteine and methionine metabolism; Valine, leucine and isoleucine degradation; Valine, leucine and isoleucine biosynthesis; Lysine biosynthesis; Penicillin and cephalosporin biosynthesis; Carbapenem biosynthesis; Histidine metabolism; Tryptophan metabolism; Phenylalanine, tyrosine and tryptophan biosynthesis; Novobiocin biosynthesis; Staurosporine biosynthesis; Phenazine biosynthesis; Phosphonate and phosphinate metabolism; Cyanoamino acid metabolism; Starch and sucrose metabolism; Streptomycin biosynthesis; Polyketide sugar unit biosynthesis; Acarbose and validamycin biosynthesis; Glycerophospholipid metabolism; alpha-Linolenic acid metabolism; Glyoxylate and dicarboxylate metabolism; Butanoate metabolism; Riboflavin metabolism; Pantothenate and CoA biosynthesis; Porphyrin metabolism; Terpenoid backbone biosynthesis; Carotenoid biosynthesis; Biosynthesis of various other secondary metabolites; Biosynthesis of various antibiotics; Biosynthesis of various plant secondary metabolites; Biosynthesis of vancomycin group antibiotics; Biosynthesis of type II polyketide backbone; Biosynthesis of type II polyketide products; Biosynthesis of enediyne antibiotics
